Thiamine metabolism in Blautia torques ERR1204037
Subsystem of AGORA2 Blautia torques ERR1204037, a genome-scale metabolic model of Blautia torques ERR1204037, version 2.01. It holds 8 reactions and 12 genes.

reaction | equation | compartment | EC | gene rule | PMID
4-amino-5-hydroxymethyl-2-methylpyrimidine synthetase | 5-amino-1-(5-phospho-D-ribosyl)imidazole + H2O => 4-Amino-5-hydroxymethyl-2-methylpyrimidine + glycolaldehyde + 0.5 O2 + phosphate | cytosol | - | ERR1204037.contigs.RAST.CDS.869 | -
hydroxymethylpyrimidine kinase (ATP) | 4-Amino-5-hydroxymethyl-2-methylpyrimidine + ATP => 4-Amino-2-methyl-5-phosphomethylpyrimidine + ADP + H+ | cytosol | 2.7.1.49 | ERR1204037.contigs.RAST.CDS.1697 | -
phosphomethylpyrimidine kinase | 4-Amino-2-methyl-5-phosphomethylpyrimidine + ATP => 2-Methyl-4-amino-5-hydroxymethylpyrimidine diphosphate + ADP | cytosol | 2.7.4.7 | ERR1204037.contigs.RAST.CDS.1697 | -
thiamine-phosphate diphosphorylase | 2-Methyl-4-amino-5-hydroxymethylpyrimidine diphosphate + 4-Methyl-5-(2-phosphoethyl)-thiazole + H+ => Diphosphate + Thiamin monophosphate | cytosol | 2.5.1.3 | ERR1204037.contigs.RAST.CDS.295 | -
4-amino-2-methyl-5-phosphomethylpyrimidine synthetase | 5-amino-1-(5-phospho-D-ribosyl)imidazole + H2O + NAD+ => 4-Amino-2-methyl-5-phosphomethylpyrimidine + 2 Formate + 3 H+ + NADH | cytosol | - | - | -
hydroxyethylthiazole kinase | 4-Methyl-5-(2-hydroxyethyl)-thiazole + ATP => 4-Methyl-5-(2-phosphoethyl)-thiazole + ADP + H+ | cytosol | 2.7.1.50 | ERR1204037.contigs.RAST.CDS.294 | -
thiazole phosphate synthesis | ATP + L-cysteine + 1-deoxy-D-xylulose 5-phosphate + L-tyrosine => 4-Hydroxy-benzyl alcohol + 4-Methyl-5-(2-phosphoethyl)-thiazole + L-alanine + AMP + CO2 + H2O + H+ + Diphosphate | cytosol | - | ERR1204037.contigs.RAST.CDS.2447 and ERR1204037.contigs.RAST.CDS.924 and (ERR1204037.contigs.RAST.CDS.1611 or ERR1204037.contigs.RAST.CDS.2448 or ERR1204037.contigs.RAST.CDS.2219) and ERR1204037.contigs.RAST.CDS.922 and ERR1204037.contigs.RAST.CDS.923 and unknown gene | -
Thiamin Pyrophosphokinase (Ec 2.7.6.2) | ATP + Thiamin => AMP + H+ + Thiamine diphosphate | cytosol | 2.7.6.2 | ERR1204037.contigs.RAST.CDS.1672 | -

Genes: ERR1204037.contigs.RAST.CDS.869, ERR1204037.contigs.RAST.CDS.294, ERR1204037.contigs.RAST.CDS.1697, ERR1204037.contigs.RAST.CDS.2447, ERR1204037.contigs.RAST.CDS.924, ERR1204037.contigs.RAST.CDS.1611, ERR1204037.contigs.RAST.CDS.2448, ERR1204037.contigs.RAST.CDS.2219, ERR1204037.contigs.RAST.CDS.922, ERR1204037.contigs.RAST.CDS.923, ERR1204037.contigs.RAST.CDS.1672, ERR1204037.contigs.RAST.CDS.295